A KEGG organism pathway
Organism: Zymomonas mobilis subsp. pomaceae ATCC 29192 (Prokaryotes > Bacteria > Alphaproteobacteria > Zymomonas)
Genes are placed on KEGG's reference pathway by orthology. The organism may not use every step.

Reactions
- Squalene <=> Diploptene (R07322, EC 5.4.99.17). Catalysed by squalene-hopene/tetraprenyl-beta-curcumene cyclase: Zymop_0393.
- Squalene => Diplopterol. Squalene + H2O <=> Diplopterol (R07323, EC 4.2.1.129). Catalysed by squalene-hopene/tetraprenyl-beta-curcumene cyclase: Zymop_0393.

The pathway described above: Sesquiterpenoid and triterpenoid biosynthesis - Zymomonas mobilis subsp. pomaceae ATCC 29192
KEGG pathway zmp00909
Class: Metabolism > Metabolism of terpenoids and polyketides
